Cardiolipin Biosynthesis CL(18:4(6Z,9Z,12Z,15Z)/18:0/20:2(11Z,14Z)/14:0) (SMP0297625)

Organism: Mus musculus
Category: Metabolite Pathway / Metabolic

Description
Cardiolipin (CL) is an important component of the inner mitochondrial membrane where it constitutes about 20% of the total lipid composition. It is essential for the optimal function of numerous enzymes that are involved in mitochondrial energy metabolism (Wikipedia). Cardiolipin biosynthesis occurs mainly in the mitochondria, but there also exists an alternative synthesis route for CDP-diacylglycerol that takes place in the endoplasmic reticulum. This second route may supplement this pathway. All membrane-localized enzymes are coloured dark green in the image. First, dihydroxyacetone phosphate (or glycerone phosphate) from glycolysis is used by the cytosolic enzyme glycerol-3-phosphate dehydrogenase [NAD(+)] to synthesize sn-glycerol 3-phosphate. Second, the mitochondrial outer membrane enzyme glycerol-3-phosphate acyltransferase esterifies an acyl-group to the sn-1 position of sn-glycerol 3-phosphate to form 1-acyl-sn-glycerol 3-phosphate (lysophosphatidic acid or LPA). Third, the enzyme 1-acyl-sn-glycerol-3-phosphate acyltransferase converts LPA into phosphatidic acid (PA or 1,2-diacyl-sn-glycerol 3-phosphate) by esterifying an acyl-group to the sn-2 position of the glycerol backbone. PA is then transferred to the inner mitochondrial membrane to continue cardiolipin synthesis. Fourth, magnesium-dependent phosphatidate cytidylyltransferase catalyzes the conversion of PA into CDP-diacylglycerol. Fifth, CDP-diacylglycerol--glycerol-3-phosphate 3-phosphatidyltransferase synthesizes phosphatidylglycerophosphate (PGP). Sixth, phosphatidylglycerophosphatase and protein-tyrosine phosphatase dephosphorylates PGP to form phosphatidylglycerol (PG). Last, cardiolipin synthase catalyzes the synthesis of cardiolipin by transferring a phosphatidyl group from a second CDP-diacylglycerol to PG. It requires a divalent metal cation cofactor.

Reactions among these elements
1. Dihydroxyacetone phosphate + NADH => Glycerol 3-phosphate + NAD; catalyst: Glycerol-3-phosphate dehydrogenase [NAD(+)], cytoplasmic (Gpd1)
2. Stearidonoyl-CoA + Glycerol 3-phosphate => Coenzyme A + LysoPA(18:4(6Z,9Z,12Z,15Z)/0:0); catalyst: Glycerol-3-phosphate acyltransferase (Gpam)

Proteins
Glycerol-3-phosphate dehydrogenase [NAD(+)], cytoplasmic (Gpd1, P13707); Glycerol-3-phosphate dehydrogenase [NAD(+)], cytoplasmic (Gpd1, Q5DTS5); 1-Acyl-sn-glycerol-3-phosphate acyltransferase epsilon (Agpat5, Q9D1E8); 1-acyl-sn-glycerol-3-phosphate acyltransferase epsilon (Agpat5, Q8CGN6); Phosphatidate cytidylyltransferase 2 (Cds2, Q99L43); Phosphatidate cytidylyltransferase 2 (Cds2, Q6NSU1); CDP-diacylglycerol--glycerol-3-phosphate 3-phosphatidyltransferase, mitochondrial (Pgs1, Q8BHF7); CDP-diacylglycerol--glycerol-3-phosphate 3-phosphatidyltransferase, mitochondrial (Pgs1, Q8R4R7); Phosphatidylglycerophosphatase and protein-tyrosine phosphatase 1 (Ptpmt1, Q66GT5); Phosphatidylglycerophosphatase and protein-tyrosine phosphatase 1 (Ptpmt1, Q9D622); Glycerol-3-phosphate acyltransferase; Cardiolipin synthase

Genes in the diagram
Gpam, Crls1

Metabolites
Coenzyme A; Cytidine monophosphate; Cytidine triphosphate; Dihydroxyacetone phosphate; Glycerol 3-phosphate; Hydrogen Ion; LysoPA(18:4(6Z,9Z,12Z,15Z)/0:0); NAD; NADH; PA(18:4(6Z,9Z,12Z,15Z)/18:0); PG(16:0/16:0); Phosphate; Pyrophosphate; Stearidonoyl-CoA; Stearoyl-CoA; Water

References
PMID 3027100, PMID 3755721, PMID 3015943, PMID 1721057, PMID 16682971, PMID 16141072